Path2Models BMID000000141369: Ascorbate and aldarate metabolism
Organism: Clostridium perfringens (strain SM101 / Type A)
4 reactions and 5 genes.
The model assigns no subsystems; reactions are grouped by the KEGG pathway of their KEGG reaction, so a group may be only a fragment of its pathway. Arrows are two-way because the pipeline did not curate directions.

1. 2,5-dioxopentanoate:NADP+ 5-oxidoreductase, EC 1.2.1.-, 1.2.1.26, 1.2.1.3
   H2O + NADP(+) + 2,5-dioxopentanoate <-> 2 H(+) + 2-oxoglutarate + NADPH  (intracellular)
   Genes: CPR_2296

2. R07671, EC 2.7.1.69
   ascorbate + Protein N(pi)-phospho-L-histidine <-> Protein histidine + L-ascorbate-6-phosphate  (intracellular)
   Genes: CPR_0489 or CPR_0490 or CPR_0491

3. D-Glucuronolactone:NAD+ oxidoreductase, EC 1.2.1.3
   3 H(+) + NADH(2-) + D-glucarate <-> D-glucurono-6,3-lactone + 2 H2O + NAD(+)  (intracellular)
   Genes: CPR_2296

4. UDP-glucose:NAD+ 6-oxidoreductase, EC 1.1.1.22
   H2O + UDP-D-glucose(2-) + 2 NAD(+) <-> 3 H(+) + 2 NADH(2-) + UDP-alpha-D-glucuronate(3-)  (intracellular)
   Genes: MetaCyc_GI76_473_MONOMER

Genes: CPR_2296, CPR_0489, CPR_0490, CPR_0491, MetaCyc_GI76_473_MONOMER